Lipopolysaccharide Biosynthesis / Recycling in Pseudomonas syringae pv. tomato str. DC3000
Subsystem of KBase model GCF_000007805.1, a genome-scale metabolic model of Pseudomonas syringae pv. tomato str. DC3000. It holds 10 reactions and 3 genes.
The model file names no subsystems; reactions are grouped by the subsystem or pathway that their identifiers have in BiGG, VMH, KEGG or MetaCyc, so a group may be only a fragment of its pathway.

1. LPS heptose kinase I (LPS core synthesis) (rxn08708_c0)
   ATP + heptosyl-heptosyl-kdo2-lipidA <-> ADP + 4 H+ + phospho-heptosyl-heptosyl-kdo2-lipidA  (cytosol)
   Genes: rfaP [PSPTO_5000]

2. heptosyltransferase III (LPS core synthesis) (rxn08712_c0)
   ADP-L-glycero-D-manno-heptose + phospho-heptosyl-heptosyl-kdo2-lipidA -> ADP + heptosyl-phospho-heptosyl-heptosyl-kdo2-lipidA  (cytosol)

3. LPS heptose kinase II (LPS core synthesis) (rxn08709_c0)
   ATP + heptosyl-phospho-heptosyl-heptosyl-kdo2-lipidA -> ADP + H+ + phospho-heptosyl-phospho-heptosyl-heptosyl-kdo2-lipidA  (cytosol)

4. 3-deoxy-D-manno-octulosonic acid transferase III (LPS core biosynthesis) (rxn08954_c0)
   CMP-KDO + phospho-heptosyl-phospho-heptosyl-heptosyl-kdo2-lipidA <-> CMP + H+ + kdo-phospho-heptosyl-phospho-heptosyl-heptosyl-kdo2-lipidA  (cytosol)
   Genes: PSPTO_RS14300 [PSPTO_2767]

5. rhamnosyltransferase I (LPS core biosynthesis) (rxn09225_c0)
   4 H+ + dTDP-rhamnose + kdo-phospho-heptosyl-phospho-heptosyl-heptosyl-kdo2-lipidA -> dTDP + inner core oligosaccharide lipid A  (cytosol)

6. glucosyltransferase I (LPS core synthesis) (rxn08618_c0)
   UDP-glucose + inner core oligosaccharide lipid A <-> UDP + 4 H+ + glucosyl-inner core oligosaccharide lipid A  (cytosol)
   Genes: PSPTO_RS25860 [PSPTO_5001]

7. galactosyltransferase I (LPS core synthesis) (rxn08583_c0)
   UDP-glucose + glucosyl-inner core oligosaccharide lipid A -> UDP + galactosyl-glucosyl-inner core oligosaccharide lipid A  (cytosol)

8. glucosyltransferase II (LPS core synthesis) (rxn08619_c0)
   UDP-glucose + galactosyl-glucosyl-inner core oligosaccharide lipid A -> UDP + glucosyl-galactosyl-glucosyl-inner core oligosaccharide lipid A  (cytosol)

9. glucosyltransferase III (LPS core synthesis) (rxn08620_c0)
   UDP-glucose + glucosyl-galactosyl-glucosyl-inner core oligosaccharide lipid A -> UDP + glucosyl-glucosyl-galactosyl-glucosyl-inner core oligosaccharide lipid A  (cytosol)

10. heptosyltransferase IV (LPS core synthesis) (rxn08713_c0)
   ADP-L-glycero-D-manno-heptose + glucosyl-glucosyl-galactosyl-glucosyl-inner core oligosaccharide lipid A -> ADP + core oligosaccharide lipid A  (cytosol)

Genes: rfaP, PSPTO_RS14300, PSPTO_RS25860